# Microbial metabolism in diverse environments - Cedecea lapagei (part 2 of 2)
KEGG pathway clap01120
Organism: Cedecea lapagei (Prokaryotes > Bacteria > Enterobacteria > Cedecea)
Derived from the reference map by orthology, which does not show that the pathway is active here.

## Further reactions
  4-Aminobutanoate <=> Succinate semialdehyde. 4-Aminobutanoate + 2-Oxoglutarate <=> Succinate semialdehyde + L-Glutamate (R01648, EC 2.6.1.19). Catalysed by 4-aminobutyrate aminotransferase: puuE (NCTC11466_00109).
  L-Glutamate <=> L-Glutamyl-tRNA(Glu). tRNA(Glu) + L-Glutamate + ATP <=> L-Glutamyl-tRNA(Glu) + Diphosphate + AMP (R05578, EC 6.1.1.17). Catalysed by glutamyl-tRNA synthetase: gltX (NCTC11466_01196).
  L-Glutamyl-tRNA(Glu) <=> (S)-4-Amino-5-oxopentanoate. L-Glutamyl-tRNA(Glu) + NADPH + H+ <=> (S)-4-Amino-5-oxopentanoate + tRNA(Glu) + NADP+ (R04109, EC 1.2.1.70). Catalysed by glutamyl-tRNA reductase: hemA (NCTC11466_01985).
  (S)-4-Amino-5-oxopentanoate <=> 5-Aminolevulinate. 5-Aminolevulinate <=> (S)-4-Amino-5-oxopentanoate (R02272, EC 5.4.3.8). Catalysed by glutamate-1-semialdehyde 2,1-aminomutase: hemL (NCTC11466_03774).
  5-Aminolevulinate <=> Porphobilinogen. 2 5-Aminolevulinate <=> Porphobilinogen + 2 H2O (R00036, EC 4.2.1.24). Catalysed by porphobilinogen synthase: hemB (NCTC11466_04388).
  Porphobilinogen <=> Hydroxymethylbilane. 4 Porphobilinogen + H2O <=> Hydroxymethylbilane + 4 Ammonia (R00084, EC 2.5.1.61). Catalysed by hydroxymethylbilane synthase: hemC (NCTC11466_04421).
  Hydroxymethylbilane <=> Uroporphyrinogen III. Hydroxymethylbilane <=> Uroporphyrinogen III + H2O (R03165, EC 4.2.1.75). Catalysed by uroporphyrinogen-III synthase: NCTC11466_04422.
  Uroporphyrinogen III <=> Precorrin 2. 2 S-Adenosyl-L-methionine + Uroporphyrinogen III <=> 2 S-Adenosyl-L-homocysteine + Precorrin 2 (R03194, EC 2.1.1.107). Catalysed by uroporphyrin-III C-methyltransferase / precorrin-2 dehydrogenase / sirohydrochlorin ferrochelatase: cysG_1 (NCTC11466_00189); uroporphyrin-III C-methyltransferase: cysG_2 (NCTC11466_02295); uroporphyrin-III C-methyltransferase: hemX (NCTC11466_04423).
  Precorrin 2 <=> Sirohydrochlorin. Precorrin 2 + NAD+ <=> Sirohydrochlorin + NADH + H+ (R03947, EC 1.3.1.76). Catalysed by uroporphyrin-III C-methyltransferase / precorrin-2 dehydrogenase / sirohydrochlorin ferrochelatase: cysG_1.
  Isocitrate <=> Glyoxylate. Isocitrate <=> Succinate + Glyoxylate (R00479, EC 4.1.3.1). Catalysed by isocitrate/methylisocitrate lyase: aceA.
  3-Phospho-D-glycerate <=> 3-Phosphonooxypyruvate. 3-Phospho-D-glycerate + NAD+ <=> 3-Phosphonooxypyruvate + NADH + H+ (R01513, EC 1.1.1.95). Catalysed by D-3-phosphoglycerate dehydrogenase / 2-oxoglutarate reductase: serA (NCTC11466_00610), hprA (NCTC11466_02916).
  Glycerone phosphate <=> Methylglyoxal. Glycerone phosphate <=> Methylglyoxal + Orthophosphate (R01016, EC 4.2.3.3). Catalysed by methylglyoxal synthase: mgsA (NCTC11466_02979).
  D-Ribose 5-phosphate <=> 5-Phospho-alpha-D-ribose 1-diphosphate. ATP + D-Ribose 5-phosphate <=> AMP + 5-Phospho-alpha-D-ribose 1-diphosphate (R01049, EC 2.7.6.1). Catalysed by ribose-phosphate pyrophosphokinase: prs (NCTC11466_01988).
  L-Lysine <=> N6-Hydroxy-L-lysine. L-Lysine + Oxygen + NADPH + H+ <=> N6-Hydroxy-L-lysine + NADP+ + H2O (R00448, EC 1.14.13.59). Catalysed by lysine N6-hydroxylase: iucD (NCTC11466_02784).
  N6-Hydroxy-L-lysine <=> N6-Acetyl-N6-hydroxy-L-lysine. Acetyl-CoA + N6-Hydroxy-L-lysine <=> CoA + N6-Acetyl-N6-hydroxy-L-lysine (R03168, EC 2.3.1.102). Catalysed by acetyl CoA:N6-hydroxylysine acetyl transferase: iucB (NCTC11466_02782).
  N6-Acetyl-N6-hydroxy-L-lysine <=> N2-Citryl-N6-acetyl-N6-hydroxy-L-lysine. Citrate + N6-Acetyl-N6-hydroxy-L-lysine + ATP <=> N2-Citryl-N6-acetyl-N6-hydroxy-L-lysine + AMP + Diphosphate (R10090, EC 6.3.2.38). Catalysed by N2-citryl-N6-acetyl-N6-hydroxylysine synthase: iucA (NCTC11466_02781).
  N2-Citryl-N6-acetyl-N6-hydroxy-L-lysine <=> Aerobactin. N2-Citryl-N6-acetyl-N6-hydroxy-L-lysine + N6-Acetyl-N6-hydroxy-L-lysine + ATP <=> Aerobactin + AMP + Diphosphate (R10091, EC 6.3.2.39). Catalysed by aerobactin synthase: iucC (NCTC11466_02783).
  L-Serine <=> O-Acetyl-L-serine. L-Serine + Acetyl-CoA <=> O-Acetyl-L-serine + CoA (R00586, EC 2.3.1.30). Catalysed by serine O-acetyltransferase: cysE_3 (NCTC11466_04515).
  Hydrogen sulfide + O-Acetyl-L-serine <=> Acetate + L-Cysteine. O-Acetyl-L-serine + Hydrogen sulfide <=> L-Cysteine + Acetate (R00897, EC 2.5.1.47). Catalysed by cysteine synthase: cysK_1 (NCTC11466_01177), cysK_2 (NCTC11466_03422).
  L-Serine <=> 5,10-Methylenetetrahydromethanopterin. L-Serine + 5,6,7,8-Tetrahydromethanopterin <=> 5,10-Methylenetetrahydromethanopterin + Glycine + H2O (R09099, EC 2.1.2.1). Catalysed by glycine hydroxymethyltransferase: glyA.
  2-Phospho-D-glycerate <=> 3-Phospho-D-glycerate (R01518, EC 5.4.2.11, 5.4.2.12). Catalysed by 2,3-bisphosphoglycerate-dependent phosphoglycerate mutase: gpmA_2 (NCTC11466_03218); 2,3-bisphosphoglycerate-independent phosphoglycerate mutase: gpmI (NCTC11466_04520); 2,3-bisphosphoglycerate-dependent phosphoglycerate mutase: gpmA_1 (NCTC11466_00831), cobC (NCTC11466_03918).
  alpha-D-Glucose 6-phosphate <=> beta-D-Fructose 6-phosphate (R02740, EC 5.3.1.9). Catalysed by glucose-6-phosphate isomerase: pgi; glucose-6-phosphate isomerase, archaeal: NCTC11466_03884, NCTC11466_03885.
  4-Hydroxybenzoate <=> Phenol. 4-Hydroxybenzoate <=> Phenol + CO2 (R01238, EC 4.1.1.61). Catalysed by flavin prenyltransferase: pad1 (NCTC11466_01274).
  Formate <=> CO2. Formate + NAD+ <=> H+ + CO2 + NADH (R00519, EC 1.17.1.9). Catalysed by formate dehydrogenase iron-sulfur subunit: fdoH (NCTC11466_00048); formate dehydrogenase subunit gamma: fdoI (NCTC11466_00047).
  S-(Hydroxymethyl)glutathione <=> S-Formylglutathione. S-(Hydroxymethyl)glutathione + NAD+ <=> S-Formylglutathione + NADH + H+ (R06983, EC 1.1.1.284). Catalysed by S-(hydroxymethyl)glutathione dehydrogenase / alcohol dehydrogenase: frmA (NCTC11466_02379).
  S-Formylglutathione <=> Formate. S-Formylglutathione + H2O <=> Formate + Glutathione (R00527, EC 3.1.2.12). Catalysed by S-formylglutathione hydrolase: yeiG (NCTC11466_01404).
  D-Gluconic acid <=> 6-Phospho-D-gluconate. ATP + D-Gluconic acid <=> ADP + 6-Phospho-D-gluconate (R01737, EC 2.7.1.12). Catalysed by gluconokinase: gntK (NCTC11466_00130).
  D-Gluconic acid <=> 2-Keto-D-gluconic acid. D-Gluconic acid + NADP+ <=> 2-Keto-D-gluconic acid + NADPH + H+ (R01739, EC 1.1.1.215). Catalysed by glyoxylate/hydroxypyruvate/2-ketogluconate reductase: ghrB.
  L-Aspartate 4-semialdehyde <=> (2S,4S)-4-Hydroxy-2,3,4,5-tetrahydrodipicolinate. L-Aspartate 4-semialdehyde + Pyruvate <=> (2S,4S)-4-Hydroxy-2,3,4,5-tetrahydrodipicolinate + H2O (R10147, EC 4.3.3.7). Catalysed by 4-hydroxy-tetrahydrodipicolinate synthase: dapA (NCTC11466_01138).
  L-2,4-Diaminobutanoate <=> 1,3-Diaminopropane. L-2,4-Diaminobutanoate <=> 1,3-Diaminopropane + CO2 (R07650, EC 4.1.1.86). Catalysed by L-2,4-diaminobutyrate decarboxylase: ddc (NCTC11466_04272).
  3-Hydroxypimeloyl-CoA <=> 3-Oxopimeloyl-CoA. 3-Hydroxypimeloyl-CoA + NAD+ <=> 3-Oxopimeloyl-CoA + NADH + H+ (R05305, EC 1.1.1.35). Catalysed by 3-hydroxyacyl-CoA dehydrogenase / enoyl-CoA hydratase / 3-hydroxybutyryl-CoA epimerase: fadJ; 3-hydroxyacyl-CoA dehydrogenase / enoyl-CoA hydratase / 3-hydroxybutyryl-CoA epimerase / enoyl-CoA isomerase: fadB.
  3-Oxopimeloyl-CoA <=> Glutaryl-CoA. 3-Oxopimeloyl-CoA + CoA <=> Glutaryl-CoA + Acetyl-CoA (R05586, EC 2.3.1.16). Catalysed by acetyl-CoA acyltransferase: fadI, fadA.
  (S)-Allantoin <=> Allantoate. (S)-Allantoin + H2O <=> Allantoate (R02425, EC 3.5.2.5). Catalysed by allantoinase: NCTC11466_03695.
  Ammonia <=> L-Glutamine. ATP + L-Glutamate + Ammonia <=> ADP + Orthophosphate + L-Glutamine (R00253, EC 6.3.1.2). Catalysed by glutamine synthetase: glnA (NCTC11466_04593).
  Allantoate <=> (S)-Ureidoglycine. Allantoate + H2O <=> (S)-Ureidoglycine + Ammonia + CO2 (R02423, EC 3.5.3.9). Catalysed by allantoate deiminase: amaB_2 (NCTC11466_03688).
  (S)-Allantoin <=> (R)(-)-Allantoin (R03925, EC 5.1.99.3). Catalysed by allantoin racemase: NCTC11466_03696.
  Dimethyl sulfide <=> Dimethyl sulfoxide. Dimethyl sulfide + Menaquinone + H2O <=> Dimethyl sulfoxide + Menaquinol (R09501, EC 1.8.5.3). Catalysed by anaerobic dimethyl sulfoxide reductase subunit A: dmsA_4 (NCTC11466_03046); anaerobic dimethyl sulfoxide reductase subunit B: dmsB (NCTC11466_03045); anaerobic dimethyl sulfoxide reductase subunit C: dmsC (NCTC11466_03044).
  3'-Phosphoadenylyl sulfate <=> Adenylyl sulfate. 3'-Phosphoadenylyl sulfate + H2O <=> Adenylyl sulfate + Orthophosphate (R00508, EC 3.1.3.7). Catalysed by 3'(2'), 5'-bisphosphate nucleotidase: cysQ (NCTC11466_04065).
  O-Succinyl-L-homoserine + Hydrogen sulfide <=> L-Homocysteine + Succinate (R01288, EC 2.5.1.48). Catalysed by cystathionine gamma-synthase: metB (NCTC11466_04485).
  Thiosulfate <=> Sulfite. Thiosulfate + Cyanide ion <=> Sulfite + Thiocyanate (R01931, EC 2.8.1.1). Catalysed by thiosulfate/3-mercaptopyruvate sulfurtransferase: sseA (NCTC11466_00981), NCTC11466_02208; thiosulfate sulfurtransferase: glpE (NCTC11466_00145).
  Parapyruvate <=> Pyruvate. Parapyruvate <=> 2 Pyruvate (R00008, EC 4.1.3.17). Catalysed by 4-hydroxy-4-methyl-2-oxoglutarate aldolase: proA_1 (NCTC11466_00642).
  Carbamoyl phosphate <=> Ammonia + CO2. ATP + Ammonia + HCO3- <=> ADP + Carbamoyl phosphate + H2O (R00150, EC 2.7.2.2). Catalysed by carbamate kinase: arcC1 (NCTC11466_00403).
  D-Glucose 1-phosphate <=> UDP-glucose. UTP + D-Glucose 1-phosphate <=> Diphosphate + UDP-glucose (R00289, EC 2.7.7.9). Catalysed by UTP--glucose-1-phosphate uridylyltransferase: galF (NCTC11466_01509), galU (NCTC11466_01955).
  UDP-glucose <=> UDP-glucuronate. UDP-glucose + H2O + 2 NAD+ <=> UDP-glucuronate + 2 NADH + 2 H+ (R00286, EC 1.1.1.22). Catalysed by UDPglucose 6-dehydrogenase: tuaD (NCTC11466_01954).
  4-Carboxy-4-hydroxy-2-oxoadipate <=> Pyruvate + Oxaloacetate. 4-Carboxy-4-hydroxy-2-oxoadipate <=> Oxaloacetate + Pyruvate (R00350, EC 4.1.3.17). Catalysed by 4-hydroxy-4-methyl-2-oxoglutarate aldolase: proA_1.
  O-Phospho-L-serine <=> L-Serine. O-Phospho-L-serine + H2O <=> L-Serine + Orthophosphate (R00582, EC 3.1.3.3). Catalysed by phosphoserine phosphatase: serB (NCTC11466_03925).
  (R)-Lactate <=> Pyruvate. (R)-Lactate + NAD+ <=> Pyruvate + NADH + H+ (R00704, EC 1.1.1.28). Catalysed by D-lactate dehydrogenase (quinone): dld (NCTC11466_03166); D-lactate dehydrogenase: ldhA (NCTC11466_02153).
  Ethanol <=> Acetaldehyde. Ethanol + NADP+ <=> Acetaldehyde + NADPH + H+ (R00746, EC 1.1.1.2). Catalysed by alcohol/geraniol dehydrogenase (NADP+): adhC2 (NCTC11466_00426).
  Ethanol <=> Acetaldehyde. Ethanol + NAD+ <=> Acetaldehyde + NADH + H+ (R00754, EC 1.1.1.1). Catalysed by S-(hydroxymethyl)glutathione dehydrogenase / alcohol dehydrogenase: frmA; acetaldehyde dehydrogenase / alcohol dehydrogenase: adhE; alcohol dehydrogenase, propanol-preferring: adhP (NCTC11466_00726).
  D-Fructose 1-phosphate <=> Glycerone phosphate. D-Fructose 1-phosphate <=> Glycerone phosphate + D-Glyceraldehyde (R02568, EC 4.1.2.13). Catalysed by fructose-bisphosphate aldolase, class II: fbaA; fructose-bisphosphate aldolase, class I: fbaB.
  D-Glucose 1-phosphate <=> alpha-D-Glucose. D-Glucose 1-phosphate + H2O <=> alpha-D-Glucose + Orthophosphate (R00947, EC 3.1.3.10). Catalysed by glucose-1-phosphatase: agp_1 (NCTC11466_02642), agp_2 (NCTC11466_02903); glucose-1-phosphatase: yihX (NCTC11466_04591).
  alpha-D-Glucose <=> beta-D-Glucose (R01602, EC 5.1.3.3). Catalysed by aldose 1-epimerase: galM_2 (NCTC11466_03217).
  beta-D-Glucose <=> beta-D-Glucose 6-phosphate. ATP + beta-D-Glucose <=> ADP + beta-D-Glucose 6-phosphate (R01600, EC 2.7.1.2). Catalysed by glucokinase: glk (NCTC11466_01208).
  alpha-D-Glucose <=> alpha-D-Glucose 6-phosphate. ATP + alpha-D-Glucose <=> ADP + alpha-D-Glucose 6-phosphate (R01786, EC 2.7.1.2). Catalysed by glucokinase: glk.
  D-Glucose 1-phosphate <=> alpha-D-Glucose 6-phosphate (R00959, EC 5.4.2.2). Catalysed by phosphoglucomutase: pgm (NCTC11466_03267).
  Butanal <=> Butanoyl-CoA. Butanal + CoA + NAD+ <=> Butanoyl-CoA + NADH + H+ (R01172, EC 1.2.1.10). Catalysed by acetaldehyde dehydrogenase / alcohol dehydrogenase: adhE.
  myo-Inositol <=> 2,4,6/3,5-Pentahydroxycyclohexanone. myo-Inositol + NAD+ <=> 2,4,6/3,5-Pentahydroxycyclohexanone + NADH + H+ (R01183, EC 1.1.1.18). Catalysed by myo-inositol 2-dehydrogenase / D-chiro-inositol 1-dehydrogenase: idhA (NCTC11466_00556).
  2,4,6/3,5-Pentahydroxycyclohexanone <=> 3D-3,5/4-Trihydroxycyclohexane-1,2-dione. 2,4,6/3,5-Pentahydroxycyclohexanone <=> 3D-3,5/4-Trihydroxycyclohexane-1,2-dione + H2O (R02782, EC 4.2.1.44). Catalysed by inosose dehydratase: iolE (NCTC11466_00563).
  3D-3,5/4-Trihydroxycyclohexane-1,2-dione <=> 5-Deoxy-D-glucuronate. 3D-3,5/4-Trihydroxycyclohexane-1,2-dione + H2O <=> 5-Deoxy-D-glucuronate (R08603, EC 3.7.1.22). Catalysed by 3D-(3,5/4)-trihydroxycyclohexane-1,2-dione acylhydrolase (decyclizing): iolD (NCTC11466_00555).
  5-Deoxy-D-glucuronate <=> 2-Deoxy-5-keto-D-gluconic acid (R08503, EC 5.3.1.30). Catalysed by 5-deoxy-glucuronate isomerase: iolB (NCTC11466_00564).
  2-Deoxy-5-keto-D-gluconic acid <=> 2-Deoxy-5-keto-D-gluconic acid 6-phosphate. 2-Deoxy-5-keto-D-gluconic acid + ATP <=> 2-Deoxy-5-keto-D-gluconic acid 6-phosphate + ADP (R05661, EC 2.7.1.92). Catalysed by 5-dehydro-2-deoxygluconokinase: iolC_1 (NCTC11466_00562).
  Benzoyl phosphate <=> Benzoate. Benzoyl phosphate + H2O <=> Benzoate + Orthophosphate (R01421, EC 3.6.1.7). Catalysed by acylphosphatase: yccX (NCTC11466_02974).
  D-Glucuronate <=> D-Fructuronate (R01482, EC 5.3.1.12). Catalysed by glucuronate isomerase: uxaC.
  Pyridoxamine <=> Pyridoxal. Pyridoxamine + H2O + Oxygen <=> Pyridoxal + Ammonia + Hydrogen peroxide (R01710, EC 1.4.3.5). Catalysed by pyridoxamine 5'-phosphate oxidase: pdxH (NCTC11466_02567).
  Pyridoxine <=> Pyridoxal. Pyridoxine + Oxygen <=> Pyridoxal + Hydrogen peroxide (R01711, EC 1.4.3.5). Catalysed by pyridoxamine 5'-phosphate oxidase: pdxH.
  L-Homoserine <=> O-Phospho-L-homoserine. ATP + L-Homoserine <=> ADP + O-Phospho-L-homoserine (R01771, EC 2.7.1.39). Catalysed by homoserine kinase: thrB (NCTC11466_03905).
  O-Phospho-L-homoserine <=> L-Threonine. O-Phospho-L-homoserine + H2O <=> L-Threonine + Orthophosphate (R01466, EC 4.2.3.1). Catalysed by threonine synthase: thrC (NCTC11466_03904).
  L-Threonine <=> Glycine. L-Threonine <=> Glycine + Acetaldehyde (R00751, EC 4.1.2.48). Catalysed by threonine aldolase: ltaE (NCTC11466_03071).
  L-Homoserine <=> L-Aspartate 4-semialdehyde. L-Homoserine + NAD+ <=> L-Aspartate 4-semialdehyde + NADH + H+ (R01773, EC 1.1.1.3). Catalysed by bifunctional aspartokinase / homoserine dehydrogenase 1: thrA; bifunctional aspartokinase / homoserine dehydrogenase 2: metL.
  L-Homoserine <=> L-Aspartate 4-semialdehyde. L-Homoserine + NADP+ <=> L-Aspartate 4-semialdehyde + NADPH + H+ (R01775, EC 1.1.1.3). Catalysed by bifunctional aspartokinase / homoserine dehydrogenase 1: thrA; bifunctional aspartokinase / homoserine dehydrogenase 2: metL.
  L-Homoserine <=> O-Succinyl-L-homoserine. Succinyl-CoA + L-Homoserine <=> CoA + O-Succinyl-L-homoserine (R01777, EC 2.3.1.46). Catalysed by homoserine O-succinyltransferase/O-acetyltransferase: metA (NCTC11466_04329).
  Pectin <=> Pectate. Pectin + n H2O <=> n Methanol + Pectate (R02362, EC 3.1.1.11). Catalysed by pectinesterase: ybhC (NCTC11466_03205).
  Trimethylamine N-oxide <=> Trimethylamine. Trimethylamine + 2 Ferricytochrome c + H2O <=> Trimethylamine N-oxide + 2 Ferrocytochrome c + 2 H+ (R02560, EC 1.7.2.3). Catalysed by trimethylamine-N-oxide reductase (cytochrome c): dmsA_3 (NCTC11466_03025).
  N-Succinyl-LL-2,6-diaminoheptanedioate <=> LL-2,6-Diaminoheptanedioate. N-Succinyl-LL-2,6-diaminoheptanedioate + H2O <=> Succinate + LL-2,6-Diaminoheptanedioate (R02734, EC 3.5.1.18). Catalysed by succinyl-diaminopimelate desuccinylase: dapE (NCTC11466_01145).
  LL-2,6-Diaminoheptanedioate <=> meso-2,6-Diaminoheptanedioate (R02735, EC 5.1.1.7). Catalysed by diaminopimelate epimerase: dapF (NCTC11466_04416).
  meso-2,6-Diaminoheptanedioate <=> L-Lysine. meso-2,6-Diaminoheptanedioate <=> L-Lysine + CO2 (R00451, EC 4.1.1.20). Catalysed by diaminopimelate decarboxylase: lysA (NCTC11466_00671).
  Oxamate + Carbamoyl phosphate <=> Oxalureate. Carbamoyl phosphate + Oxamate <=> Orthophosphate + Oxalureate (R02937, EC 2.1.3.5). Catalysed by oxamate carbamoyltransferase: gatA_3 (NCTC11466_03693).
  D-Fructose <=> D-Fructose 1-phosphate. Protein N(pi)-phospho-L-histidine + D-Fructose <=> Protein histidine + D-Fructose 1-phosphate (R03232, EC 2.7.1.202). Catalysed by fructose PTS system EIIBC or EIIC component: fruA_1 (NCTC11466_01389), fruA_2 (NCTC11466_01640).
  2-Carboxy-2,5-dihydro-5-oxofuran-2-acetate <=> 2-Oxo-2,3-dihydrofuran-5-acetate. 2-Carboxy-2,5-dihydro-5-oxofuran-2-acetate <=> 2-Oxo-2,3-dihydrofuran-5-acetate + CO2 (R03470, EC 4.1.1.44). Catalysed by 4-carboxymuconolactone decarboxylase: NCTC11466_04269.
  D-Allose <=> D-Allose 6-phosphate. ATP + D-Allose <=> ADP + D-Allose 6-phosphate (R03576, EC 2.7.1.55). Catalysed by allose kinase: alsK (NCTC11466_04240).
  D-Allose 6-phosphate <=> D-Allulose 6-phosphate (R09030, EC 5.3.1.6). Catalysed by ribose 5-phosphate isomerase B: rpiB_1, rpiB_2.
  D-Allulose 6-phosphate <=> D-Fructose 6-phosphate (R09031, EC 5.1.3.-). Catalysed by D-allulose-6-phosphate 3-epimerase: alsE_1 (NCTC11466_00042), alsE_2 (NCTC11466_04239).
  Geraniol <=> Geranial. Geraniol + NADP+ <=> Geranial + NADPH + H+ (R03581, EC 1.1.1.183). Catalysed by alcohol/geraniol dehydrogenase (NADP+): adhC2.
  7-Methyl-3-oxo-6-octenoyl-CoA <=> 5-Methylhex-4-enoyl-CoA + Acetyl-CoA. 7-Methyl-3-oxo-6-octenoyl-CoA + CoA <=> 5-Methylhex-4-enoyl-CoA + Acetyl-CoA (R08091, EC 2.3.1.16). Catalysed by acetyl-CoA acyltransferase: fadI, fadA.
  (2E)-5-Methylhexa-2,4-dienoyl-CoA <=> 3-Hydroxy-5-methylhex-4-enoyl-CoA. (2E)-5-Methylhexa-2,4-dienoyl-CoA + H2O <=> 3-Hydroxy-5-methylhex-4-enoyl-CoA (R08093, EC 4.2.1.17). Catalysed by 3-hydroxyacyl-CoA dehydrogenase / enoyl-CoA hydratase / 3-hydroxybutyryl-CoA epimerase: fadJ; 3-hydroxyacyl-CoA dehydrogenase / enoyl-CoA hydratase / 3-hydroxybutyryl-CoA epimerase / enoyl-CoA isomerase: fadB.
  3-Hydroxy-5-methylhex-4-enoyl-CoA <=> 5-Methyl-3-oxo-4-hexenoyl-CoA. 3-Hydroxy-5-methylhex-4-enoyl-CoA + NAD+ <=> 5-Methyl-3-oxo-4-hexenoyl-CoA + NADH + H+ (R08094, EC 1.1.1.35). Catalysed by 3-hydroxyacyl-CoA dehydrogenase / enoyl-CoA hydratase / 3-hydroxybutyryl-CoA epimerase: fadJ; 3-hydroxyacyl-CoA dehydrogenase / enoyl-CoA hydratase / 3-hydroxybutyryl-CoA epimerase / enoyl-CoA isomerase: fadB.
  5-Methyl-3-oxo-4-hexenoyl-CoA <=> 3-Methylcrotonyl-CoA. 5-Methyl-3-oxo-4-hexenoyl-CoA + CoA <=> 3-Methylcrotonyl-CoA + Acetyl-CoA (R08095, EC 2.3.1.16). Catalysed by acetyl-CoA acyltransferase: fadI, fadA.
  O-Phospho-L-serine <=> 3-Phosphonooxypyruvate. O-Phospho-L-serine + 2-Oxoglutarate <=> 3-Phosphonooxypyruvate + L-Glutamate (R04173, EC 2.6.1.52). Catalysed by phosphoserine aminotransferase: serC (NCTC11466_03036).
  2,3,4,5-Tetrahydrodipicolinate <=> (2S,4S)-4-Hydroxy-2,3,4,5-tetrahydrodipicolinate. 2,3,4,5-Tetrahydrodipicolinate + NAD+ + H2O <=> (2S,4S)-4-Hydroxy-2,3,4,5-tetrahydrodipicolinate + NADH + H+ (R04198, EC 1.17.1.8). Catalysed by 4-hydroxy-tetrahydrodipicolinate reductase: dapB (NCTC11466_03877).
  2,3,4,5-Tetrahydrodipicolinate <=> (2S,4S)-4-Hydroxy-2,3,4,5-tetrahydrodipicolinate. 2,3,4,5-Tetrahydrodipicolinate + NADP+ + H2O <=> (2S,4S)-4-Hydroxy-2,3,4,5-tetrahydrodipicolinate + NADPH + H+ (R04199, EC 1.17.1.8). Catalysed by 4-hydroxy-tetrahydrodipicolinate reductase: dapB.
  Protoanemonin <=> cis-Acetylacrylate. Protoanemonin + H2O <=> cis-Acetylacrylate (R05510, EC 3.1.1.45). Catalysed by carboxymethylenebutenolidase: clcD (NCTC11466_04398).
  2,3,4,5-Tetrahydrodipicolinate <=> N-Succinyl-2-L-amino-6-oxoheptanedioate. Succinyl-CoA + 2,3,4,5-Tetrahydrodipicolinate + H2O <=> CoA + N-Succinyl-2-L-amino-6-oxoheptanedioate (R04365, EC 2.3.1.117). Catalysed by 2,3,4,5-tetrahydropyridine-2,6-dicarboxylate N-succinyltransferase: dapD (NCTC11466_03762).
  N-Succinyl-LL-2,6-diaminoheptanedioate <=> N-Succinyl-2-L-amino-6-oxoheptanedioate. N-Succinyl-LL-2,6-diaminoheptanedioate + 2-Oxoglutarate <=> N-Succinyl-2-L-amino-6-oxoheptanedioate + L-Glutamate (R04475, EC 2.6.1.17). Catalysed by acetylornithine/N-succinyldiaminopimelate aminotransferase: argD (NCTC11466_00199).
  cis-4-Carboxymethylenebut-2-en-4-olide <=> 2-Maleylacetate. cis-4-Carboxymethylenebut-2-en-4-olide + H2O <=> 2-Maleylacetate (R03893, EC 3.1.1.45). Catalysed by carboxymethylenebutenolidase: clcD.
  Chloroacetaldehyde <=> Chloroacetic acid. Chloroacetaldehyde + NAD+ + H2O <=> Chloroacetic acid + NADH + H+ (R05286, EC 1.2.1.3). Catalysed by aldehyde dehydrogenase (NAD+): NCTC11466_02362.
  Chloroacetic acid <=> Glycolate. Chloroacetic acid + H2O <=> Glycolate + Hydrochloric acid (R05287, EC 3.8.1.3). Catalysed by haloacetate dehalogenase: dehH1 (NCTC11466_02285).
  trans-3-Chloro-2-propene-1-ol <=> trans-3-Chloroallyl aldehyde. trans-3-Chloro-2-propene-1-ol + NAD+ <=> trans-3-Chloroallyl aldehyde + NADH + H+ (R05233, EC 1.1.1.1). Catalysed by S-(hydroxymethyl)glutathione dehydrogenase / alcohol dehydrogenase: frmA; acetaldehyde dehydrogenase / alcohol dehydrogenase: adhE; alcohol dehydrogenase, propanol-preferring: adhP.
  trans-3-Chloroallyl aldehyde <=> trans-3-Chloroacrylic acid. trans-3-Chloroallyl aldehyde + H2O <=> trans-3-Chloroacrylic acid + 2 H+ (R05237, EC 1.2.1.3). Catalysed by aldehyde dehydrogenase (NAD+): NCTC11466_02362.
  cis-3-Chloro-2-propene-1-ol <=> cis-3-Chloroallyl aldehyde. cis-3-Chloro-2-propene-1-ol + NAD+ <=> cis-3-Chloroallyl aldehyde + NADH + H+ (R05234, EC 1.1.1.1). Catalysed by S-(hydroxymethyl)glutathione dehydrogenase / alcohol dehydrogenase: frmA; acetaldehyde dehydrogenase / alcohol dehydrogenase: adhE; alcohol dehydrogenase, propanol-preferring: adhP.
  cis-3-Chloroallyl aldehyde <=> cis-3-Chloroacrylic acid. cis-3-Chloroallyl aldehyde + H2O <=> cis-3-Chloroacrylic acid + 2 H+ (R05238, EC 1.2.1.3). Catalysed by aldehyde dehydrogenase (NAD+): NCTC11466_02362.
  Benzoylacetyl-CoA <=> Benzoyl-CoA. Benzoylacetyl-CoA + CoA <=> Benzoyl-CoA + Acetyl-CoA (R05506, EC 2.3.1.16). Catalysed by acetyl-CoA acyltransferase: fadI, fadA.
  cis-2-Chloro-4-carboxymethylenebut-2-en-1,4-olide <=> 2-Chloromaleylacetate. cis-2-Chloro-4-carboxymethylenebut-2-en-1,4-olide + H2O <=> 2-Chloromaleylacetate (R05511, EC 3.1.1.45). Catalysed by carboxymethylenebutenolidase: clcD.
  trans-4-Carboxymethylenebut-2-en-4-olide <=> 2-Maleylacetate. trans-4-Carboxymethylenebut-2-en-4-olide + H2O <=> 2-Maleylacetate (R06838, EC 3.1.1.45). Catalysed by carboxymethylenebutenolidase: clcD.
  Urea-1-carboxylate <=> CO2. Urea-1-carboxylate + H2O <=> 2 CO2 + 2 Ammonia (R00005, EC 3.5.1.54). Catalysed by allophanate hydrolase: gatA_2 (NCTC11466_02329).
  Biuret <=> Urea-1-carboxylate. Biuret + H2O <=> Urea-1-carboxylate + Ammonia (R05563, EC 3.5.1.84). Catalysed by biuret amidohydrolase: rutB_1 (NCTC11466_00993).
  D-Mannonate <=> 2-Dehydro-3-deoxy-D-gluconate. D-Mannonate <=> 2-Dehydro-3-deoxy-D-gluconate + H2O (R05606, EC 4.2.1.8). Catalysed by mannonate dehydratase: uxuA (NCTC11466_04000); mannonate dehydratase: rspA_1 (NCTC11466_01043), rspA_2 (NCTC11466_02374).
  2,5-Dichloro-carboxymethylenebut-2-en-4-olide <=> 2,5-Dichloro-4-oxohex-2-enedioate. 2,5-Dichloro-carboxymethylenebut-2-en-4-olide + H2O <=> 2,5-Dichloro-4-oxohex-2-enedioate (R06835, EC 3.1.1.45). Catalysed by carboxymethylenebutenolidase: clcD.
  1-Hydroxymethylnaphthalene <=> 1-Naphthaldehyde. 1-Hydroxymethylnaphthalene + NAD+ <=> 1-Naphthaldehyde + NADH + H+ (R06917, EC 1.1.1.1). Catalysed by S-(hydroxymethyl)glutathione dehydrogenase / alcohol dehydrogenase: frmA; acetaldehyde dehydrogenase / alcohol dehydrogenase: adhE; alcohol dehydrogenase, propanol-preferring: adhP.
  (2-Naphthyl)methanol <=> 2-Naphthaldehyde. (2-Naphthyl)methanol + NAD+ <=> 2-Naphthaldehyde + NADH + H+ (R06927, EC 1.1.1.1). Catalysed by S-(hydroxymethyl)glutathione dehydrogenase / alcohol dehydrogenase: frmA; acetaldehyde dehydrogenase / alcohol dehydrogenase: adhE; alcohol dehydrogenase, propanol-preferring: adhP.
  Trinitrotoluene <=> 4-Hydroxylamino-2,6-dinitrotoluene. Trinitrotoluene + 2 NADPH + 2 H+ <=> 4-Hydroxylamino-2,6-dinitrotoluene + 2 NADP+ + H2O (R08014, EC 1.-.-.-). Catalysed by nitroreductase: nfsA (NCTC11466_03090); nitroreductase / dihydropteridine reductase: nfnB (NCTC11466_01575); N-ethylmaleimide reductase: nemA_1 (NCTC11466_01107), nemA_2 (NCTC11466_02586).
  Trinitrotoluene <=> 4-Hydroxylamino-2,6-dinitrotoluene. Trinitrotoluene + 2 NADH + 2 H+ <=> 4-Hydroxylamino-2,6-dinitrotoluene + 2 NAD+ + H2O (R08017, EC 1.-.-.-). Catalysed by nitroreductase: nfsA; nitroreductase / dihydropteridine reductase: nfnB; N-ethylmaleimide reductase: nemA_1, nemA_2.
  Trinitrotoluene <=> 2-Hydroxylamino-4,6-dinitrotoluene. Trinitrotoluene + 2 NADH + 2 H+ <=> 2-Hydroxylamino-4,6-dinitrotoluene + 2 NAD+ + H2O (R08042, EC 1.-.-.-). Catalysed by nitroreductase: nfsA; nitroreductase / dihydropteridine reductase: nfnB; N-ethylmaleimide reductase: nemA_1, nemA_2.
  Nerol <=> cis-Citral. Nerol + NADP+ <=> cis-Citral + NADPH + H+ (R08083, EC 1.1.1.183). Catalysed by alcohol/geraniol dehydrogenase (NADP+): adhC2.
  5-Fluoromuconolactone <=> 2-Maleylacetate. 5-Fluoromuconolactone + H2O <=> 2-Maleylacetate + Hydrofluoric acid (R08120, EC 3.1.1.45). Catalysed by carboxymethylenebutenolidase: clcD.
  4-Fluoromuconolactone <=> 2-Maleylacetate. 4-Fluoromuconolactone + H2O <=> 2-Maleylacetate + Hydrofluoric acid (R08121, EC 3.1.1.45). Catalysed by carboxymethylenebutenolidase: clcD.
  2,3,5-Trichlorodienelactone <=> 2,3,5-Trichloromaleylacetate. 2,3,5-Trichlorodienelactone + H2O <=> 2,3,5-Trichloromaleylacetate (R09136, EC 3.1.1.45). Catalysed by carboxymethylenebutenolidase: clcD.
  3-Chloro-2-methyldienelactone <=> 3-Chloro-2-methylmaleylacetate. 3-Chloro-2-methyldienelactone + H2O <=> 3-Chloro-2-methylmaleylacetate (R09220, EC 3.1.1.45). Catalysed by carboxymethylenebutenolidase: clcD.
  2-Chloro-5-methyl-cis-dienelactone <=> 2-Chloro-5-methylmaleylacetate. 2-Chloro-5-methyl-cis-dienelactone + H2O <=> 2-Chloro-5-methylmaleylacetate (R09222, EC 3.1.1.45). Catalysed by carboxymethylenebutenolidase: clcD.
  1D-chiro-Inositol <=> 1-Keto-D-chiro-inositol. 1D-chiro-Inositol + NAD+ <=> 1-Keto-D-chiro-inositol + NADH + H+ (R09951, EC 1.1.1.369). Catalysed by myo-inositol 2-dehydrogenase / D-chiro-inositol 1-dehydrogenase: idhA.
  Methanesulfonic acid <=> Sulfite. Methanesulfonic acid + Reduced FMN + Oxygen <=> FMN + Sulfite + H2O + Formaldehyde (R10206, EC 1.14.14.34, 1.14.14.5). Catalysed by FMN reductase: ssuE (NCTC11466_03001); alkanesulfonate monooxygenase: ssuD_1 (NCTC11466_03003).
  Oxamate <=> Ammonia + Oxalate. Oxamate + H2O <=> Oxalate + Ammonia (R11617, EC 3.5.1.126). Catalysed by oxamate amidohydrolase: ywrD (NCTC11466_03691).
  3,24-Dioxocholest-4-en-26-oyl-CoA <=> 3-Oxochol-4-en-24-oyl-CoA. 3,24-Dioxocholest-4-en-26-oyl-CoA + CoA <=> 3-Oxochol-4-en-24-oyl-CoA + Propanoyl-CoA (R13467, EC 2.3.1.16). Catalysed by acetyl-CoA acyltransferase: fadI, fadA.
  3,22-Dioxochol-4-en-24-oyl-CoA <=> 3-Oxopregnene-20-carboxyl-CoA. 3,22-Dioxochol-4-en-24-oyl-CoA + CoA <=> 3-Oxopregnene-20-carboxyl-CoA + Acetyl-CoA (R13471, EC 2.3.1.16). Catalysed by acetyl-CoA acyltransferase: fadI, fadA.
  3-[(3aS,4S,5R,7aS)-5-Hydroxy-7a-methyl-1-oxooctahydro-1H-inden-4-yl]-3-oxopropanoyl-CoA <=> (3aS,4S,5R,7aS)-5-Hydroxy-7a-methyl-1-oxooctahydro-1H-indene-4-carboxyl-CoA + Acetyl-CoA. 3-[(3aS,4S,5R,7aS)-5-Hydroxy-7a-methyl-1-oxooctahydro-1H-inden-4-yl]-3-oxopropanoyl-CoA + CoA <=> (3aS,4S,5R,7aS)-5-Hydroxy-7a-methyl-1-oxooctahydro-1H-indene-4-carboxyl-CoA + Acetyl-CoA (R13479, EC 2.3.1.16). Catalysed by acetyl-CoA acyltransferase: fadI, fadA.
  9-Carboxy-6-methyl-3,7-dioxononanoyl-CoA <=> 7-Carboxy-4-methyl-5-oxoheptanoyl-CoA. 9-Carboxy-6-methyl-3,7-dioxononanoyl-CoA + CoA <=> 7-Carboxy-4-methyl-5-oxoheptanoyl-CoA + Acetyl-CoA (R13483, EC 2.3.1.16). Catalysed by acetyl-CoA acyltransferase: fadI, fadA.
  Guanidine <=> Carboxyguanidine. ATP + Guanidine + HCO3- <=> ADP + Orthophosphate + Carboxyguanidine (R13626, EC 6.3.4.26). Catalysed by urea/guanidine carboxylase: accA1 (NCTC11466_02328).

## Other genes on the map
  NCTC11466_03227: D-ribose pyranase [K02431; EC 5.1.3.29]
  fdx (NCTC11466_00977): 2Fe-2S ferredoxin [K04755]

## Modules complete in this genome
  Pentose phosphate pathway (Pentose phosphate cycle) (M00004)
  Pentose phosphate pathway, oxidative phase, glucose-6P => ribulose-5P (M00006)
  Pentose phosphate pathway, non-oxidative phase, fructose-6P => ribose-5P (M00007)
  Entner-Doudoroff pathway, glucose-6P => glyceraldehyde-3P + pyruvate (M00008)
  Assimilatory sulfate reduction, sulfate => H2S (M00176)
  Assimilatory nitrate reduction, nitrate => ammonia (M00531)
  Dissimilatory nitrate reduction, nitrate => ammonia (M00530)
  Phosphate acetyltransferase-acetate kinase pathway, acetyl-CoA => acetate (M00579)
  CAM (Crassulacean acid metabolism), dark (M00168)
